One subsystem of AGORA2 Acinetobacter calcoaceticus NIPH 13, a genome-scale metabolic model of Acinetobacter calcoaceticus NIPH 13, version 2.01: 3 reactions and 5 genes.

1. Sucrose:sucrose 1F-beta-D-fructosyltransferase
   2 Sucrose <-> 1F-beta-D-Fructosylsucrose + D-glucose  (cytosol)
   Genes: F997_RS03620 or WP_004642866.1 or pncB [WP_004640085.1]

2. alpha,alpha-trehalose-phosphate synthase (UDP-forming), EC 2.4.1.15
   D-Glucose 6-phosphate + UDPglucose -> H+ + alpha,alpha-Trehalose 6-phosphate + UDP  (cytosol)
   Genes: F997_RS08070

3. trehalose-phosphatase, EC 3.1.3.12
   H2O + alpha,alpha-Trehalose 6-phosphate -> phosphate + Trehalose  (cytosol)
   Genes: F997_RS08075

Subsystem: Starch and sucrose metabolism